One subsystem of Lactobacillus reuteri strain KLR2004 (Tjmoutinho/Lactobacillus), a genome-scale metabolic model of Limosilactobacillus reuteri: 7 reactions and 5 genes.
The model file names no subsystems; reactions are grouped by the subsystem or pathway that their identifiers have in BiGG, VMH, KEGG or MetaCyc, so a group may be only a fragment of its pathway.

1. UDP-N-acetylmuramoyl-L-alanyl-D-glutamate:L-lysine gamma-ligase (ADP-forming), EC 6.3.2.7
   ATP + L-Lysine + UDP-N-acetylmuramoyl-L-alanyl-D-glutamate <=> ADP + Phosphate + H+ + UDP-N-acetylmuramoyl-L-alanyl-D-glutamyl-L-lysine  (cytosol)
   Genes: 1598_._304_._peg_._1170

2. Undecaprenyl-diphosphate phosphohydrolase, EC 3.6.1.27
   H2O + Bactoprenyl diphosphate => Phosphate + 2 H+ + Undecaprenylphosphate  (cytosol)
   Genes: 1598_._304_._peg_._1435

3. UDPMurAc(oyl-L-Ala-D-gamma-Glu-L-Lys-D-Ala-D-Ala):undecaprenyl-phosphate phospho-N-acetylmuramoyl-pentapeptide-transferase, EC 2.7.8.13
   Undecaprenylphosphate + UDPMurAc(oyl-L-Ala-D-gamma-Glu-L-Lys-D-Ala-D-Ala) <=> UMP + MurAc(oyl-L-Ala-D-gamma-Glu-L-Lys-D-Ala-D-Ala)-diphospho- undecaprenol  (cytosol)
   Genes: 1598_._304_._peg_._433

4. UDP-N-acetylmuramoyl-L-alanyl-gamma-D-glutamyl-meso-2,6-diaminopimeloyl-D-alanyl-D-alanine:undecaprenyl-phosphate phospho-N-acetylmuramoyl-pentapeptide-transferase, EC 2.7.8.13
   Undecaprenylphosphate + UDP-N-acetylmuramoyl-L-alanyl-D-glutamyl-6-carboxy-L-lysyl-D-alanyl- D-alanine <=> UMP + Undecaprenyl-diphospho-N-acetylmuramoyl-L-alanyl-D-glutamyl-meso-2-6-diaminopimeloyl-D-alanyl-D-alanine  (cytosol)
   Genes: 1598_._304_._peg_._433

5. UDP-N-acetyl-D-glucosamine:undecaprenyl-diphospho-N-acetylmuramoyl-L-alanyl-gamma-D-glutamyl-meso-2,6-diaminopimeloyl-D-alanyl-D-alanine 4-beta-N-acetylglucosaminlytransferase, EC 2.4.1.227
   UDP-N-acetylglucosamine + Undecaprenyl-diphospho-N-acetylmuramoyl-L-alanyl-D-glutamyl-meso-2-6-diaminopimeloyl-D-alanyl-D-alanine <=> UDP + Undecaprenyl-diphospho-N-acetylmuramoyl--N-acetylglucosamine-L-ala-D-glu-meso-2-6-diaminopimeloyl-D-ala-D-ala  (cytosol)
   Genes: 1598_._304_._peg_._431

6. UDP-N-acetyl-D-glucosamine:N-acetyl-alpha-D-muramyl(oyl-L-Ala-gamma-D-Glu-L-Lys-D-Ala-D-Ala)-diphosphoundecaprenol 4-beta-N-acetylglucosaminlytransferase, EC 2.4.1.227
   UDP-N-acetylglucosamine + MurAc(oyl-L-Ala-D-gamma-Glu-L-Lys-D-Ala-D-Ala)-diphospho- undecaprenol <=> UDP + Undecaprenyl-diphospho-N-acetylmuramoyl-(N-acetylglucosamine)-L-alanyl-gamma-D-glutamyl-L-lysyl-D-alanyl-D-alanine  (cytosol)
   Genes: 1598_._304_._peg_._431

7. Undecaprenyl-diphospho-N-acetylmuramoyl-(N-acetylglucosamine)-L-alanyl-gamma-D-glutamyl-L-lysyl-D-alanyl-D-alanine:ammonia ligase (ADP-forming), EC 6.3.5.-
   ATP + NH3 + Undecaprenyl-diphospho-N-acetylmuramoyl-(N-acetylglucosamine)-L-alanyl-gamma-D-glutamyl-L-lysyl-D-alanyl-D-alanine => ADP + Phosphate + H+ + Undecaprenyl-diphospho-N-acetylmuramoyl-(N-acetylglucosamine)-L-alanyl-D-isoglutaminyl-L-lysyl-D-alanyl-D-alanine  (cytosol)
   Genes: 1598_._304_._peg_._1162

Genes: 1598_._304_._peg_._431, 1598_._304_._peg_._433, 1598_._304_._peg_._1170, 1598_._304_._peg_._1162, 1598_._304_._peg_._1435

Subsystem: Peptidoglycan biosynthesis